Microbial metabolism in diverse environments - Marinagarivorans cellulosilyticus (part 1 of 2)
KEGG pathway marq01120
Organism: Marinagarivorans cellulosilyticus (Prokaryotes > Bacteria > other Gammaproteobacteria > Marinagarivorans)
Projected from a reference pathway through KEGG orthologs, so not all of it need apply to this organism.
Only part of this genome's gene assignments is listed here.
Class: Pathway map

[Ectoine biosynthesis, aspartate => ectoine (module M00033, complete in this genome)]
1) L-Aspartate <=> 4-Phospho-L-aspartate. ATP + L-Aspartate <=> ADP + 4-Phospho-L-aspartate (R00480, EC 2.7.2.4). Catalysed by aspartate kinase: MARGE09_P1194, MARGE09_P2443.
2) 4-Phospho-L-aspartate <=> L-Aspartate 4-semialdehyde. L-Aspartate 4-semialdehyde + Orthophosphate + NADP+ <=> 4-Phospho-L-aspartate + NADPH + H+ (R02291, EC 1.2.1.11). Catalysed by aspartate-semialdehyde dehydrogenase: MARGE09_P0929.
3) L-Aspartate 4-semialdehyde <=> L-2,4-Diaminobutanoate. L-Glutamate + L-Aspartate 4-semialdehyde <=> 2-Oxoglutarate + L-2,4-Diaminobutanoate (R06977, EC 2.6.1.76). Catalysed by diaminobutyrate-2-oxoglutarate transaminase: MARGE09_P0126, MARGE09_P1196.
4) L-2,4-Diaminobutanoate <=> N(gamma)-Acetyldiaminobutyrate. L-2,4-Diaminobutanoate + Acetyl-CoA <=> N(gamma)-Acetyldiaminobutyrate + CoA (R06978, EC 2.3.1.178). Catalysed by L-2,4-diaminobutyric acid acetyltransferase: MARGE09_P1197.
5) N(gamma)-Acetyldiaminobutyrate <=> Ectoine. N(gamma)-Acetyldiaminobutyrate <=> H2O + Ectoine (R06979, EC 4.2.1.108). Catalysed by L-ectoine synthase: MARGE09_P1195.

[Pentose phosphate pathway, non-oxidative phase, fructose-6P => ribose-5P (module M00007, complete in this genome)]
1) D-Fructose 6-phosphate + D-Glyceraldehyde 3-phosphate <=> D-Erythrose 4-phosphate + D-Xylulose 5-phosphate (R01067, EC 2.2.1.1). Catalysed by transketolase: MARGE09_P1763.
2) D-Erythrose 4-phosphate + D-Fructose 6-phosphate <=> Sedoheptulose 7-phosphate + D-Glyceraldehyde 3-phosphate. Sedoheptulose 7-phosphate + D-Glyceraldehyde 3-phosphate <=> D-Erythrose 4-phosphate + D-Fructose 6-phosphate (R08575, EC 2.2.1.2). Catalysed by transaldolase: MARGE09_P3462.
3) Sedoheptulose 7-phosphate + D-Glyceraldehyde 3-phosphate <=> D-Ribose 5-phosphate + D-Xylulose 5-phosphate (R01641, EC 2.2.1.1). Catalysed by transketolase: MARGE09_P1763.
4) D-Xylulose 5-phosphate <=> D-Ribulose 5-phosphate. D-Ribulose 5-phosphate <=> D-Xylulose 5-phosphate (R01529, EC 5.1.3.1). Catalysed by ribulose-phosphate 3-epimerase: MARGE09_P2251.
5) D-Ribulose 5-phosphate <=> D-Ribose 5-phosphate. D-Ribose 5-phosphate <=> D-Ribulose 5-phosphate (R01056, EC 5.3.1.6). Catalysed by ribose 5-phosphate isomerase A: MARGE09_P1819.

[Assimilatory nitrate reduction, nitrate => ammonia (module M00531, complete in this genome)]
1) Nitrate <=> Nitrite. Nitrite + Acceptor + H2O <=> Nitrate + Reduced acceptor (R00798, EC 1.7.99.-). Catalysed by assimilatory nitrate reductase catalytic subunit: MARGE09_P1169; nitrate reductase (cytochrome): MARGE09_P3266.
2) Nitrite <=> Ammonia. Ammonia + 2 H2O + 6 Oxidized ferredoxin <=> Nitrite + 6 Reduced ferredoxin + 6 H+ (R00790, EC 1.7.7.1). Catalysed by ferredoxin-nitrite reductase: MARGE09_P2145. Alternatively: Ammonia + 3 NAD+ + 2 H2O <=> Nitrite + 3 NADH + 3 H+ (R00787, EC 1.7.1.4). Catalysed by nitrite reductase [NAD(P)H] large subunit: MARGE09_P1168. Alternatively: Ammonia + 3 NADP+ + 2 H2O <=> Nitrite + 3 NADPH + 3 H+ (R00789, EC 1.7.1.4). Catalysed by nitrite reductase [NAD(P)H] large subunit: MARGE09_P1168.

[CAM (Crassulacean acid metabolism), dark (module M00168, complete in this genome)]
1) Phosphoenolpyruvate + CO2 <=> Oxaloacetate. Orthophosphate + Oxaloacetate <=> H2O + Phosphoenolpyruvate + CO2 (R00345, EC 4.1.1.31). Catalysed by phosphoenolpyruvate carboxylase: MARGE09_P1420.
2) Oxaloacetate <=> (S)-Malate. (S)-Malate + NAD+ <=> Oxaloacetate + NADH + H+ (R00342, EC 1.1.1.37). Catalysed by malate dehydrogenase: MARGE09_P3174.

[Pentose phosphate pathway (Pentose phosphate cycle) (module M00004, partly present)]
1) beta-D-Glucose 6-phosphate <=> D-Glucono-1,5-lactone 6-phosphate. beta-D-Glucose 6-phosphate + NADP+ <=> D-Glucono-1,5-lactone 6-phosphate + NADPH + H+ (R02736, EC 1.1.1.363, 1.1.1.49). Catalysed by glucose-6-phosphate 1-dehydrogenase: MARGE09_P1374. Alternatively: beta-D-Glucose 6-phosphate + NAD+ <=> D-Glucono-1,5-lactone 6-phosphate + NADH + H+ (R10907, EC 1.1.1.363). Catalysed by glucose-6-phosphate 1-dehydrogenase: MARGE09_P1374.
2) D-Glucono-1,5-lactone 6-phosphate <=> 6-Phospho-D-gluconate. Reaction R02035.
3) 6-Phospho-D-gluconate <=> D-Ribulose 5-phosphate. 6-Phospho-D-gluconate + NADP+ <=> D-Ribulose 5-phosphate + CO2 + NADPH + H+ (R01528, EC 1.1.1.44). Catalysed by 6-phosphogluconate dehydrogenase: MARGE09_P0764. Alternatively: 6-Phospho-D-gluconate + NAD+ <=> D-Ribulose 5-phosphate + CO2 + NADH + H+ (R10221, EC 1.1.1.343). Catalysed by 6-phosphogluconate dehydrogenase: MARGE09_P0764.
4) D-Ribulose 5-phosphate <=> D-Xylulose 5-phosphate. Reaction R01529 (MARGE09_P2251), as in step 4 of module M00007.
5) From the product of step 3: D-Ribulose 5-phosphate <=> D-Ribose 5-phosphate. Reaction R01056 (MARGE09_P1819), as in step 5 of module M00007.
6) D-Ribose 5-phosphate + D-Xylulose 5-phosphate <=> Sedoheptulose 7-phosphate + D-Glyceraldehyde 3-phosphate. Reaction R01641 (MARGE09_P1763), as in step 3 of module M00007.
7) Sedoheptulose 7-phosphate + D-Glyceraldehyde 3-phosphate <=> D-Erythrose 4-phosphate + D-Fructose 6-phosphate. Reaction R08575 (MARGE09_P3462), as in step 2 of module M00007.
8) D-Erythrose 4-phosphate + D-Xylulose 5-phosphate <=> D-Fructose 6-phosphate + D-Glyceraldehyde 3-phosphate. Reaction R01067 (MARGE09_P1763), as in step 1 of module M00007.
9) D-Fructose 6-phosphate <=> alpha-D-Glucose 6-phosphate. alpha-D-Glucose 6-phosphate <=> D-Fructose 6-phosphate (R13199, EC 5.3.1.9). Catalysed by glucose-6-phosphate isomerase: MARGE09_P0620.
10) alpha-D-Glucose 6-phosphate <=> beta-D-Glucose 6-phosphate (R02739, EC 5.1.3.15, 5.3.1.9). Catalysed by glucose-6-phosphate 1-epimerase: MARGE09_P2353; glucose-6-phosphate isomerase: MARGE09_P0620.

[Reductive pentose phosphate cycle (Calvin cycle) (module M00165, partly present)]
1) CO2 + D-Ribulose 1,5-bisphosphate <=> 3-Phospho-D-glycerate. Reaction R00024.
2) 3-Phospho-D-glycerate <=> 3-Phospho-D-glyceroyl phosphate. ATP + 3-Phospho-D-glycerate <=> ADP + 3-Phospho-D-glyceroyl phosphate (R01512, EC 2.7.2.3). Catalysed by phosphoglycerate kinase: MARGE09_P1764.
3) 3-Phospho-D-glyceroyl phosphate <=> D-Glyceraldehyde 3-phosphate. D-Glyceraldehyde 3-phosphate + Orthophosphate + NAD+ <=> 3-Phospho-D-glyceroyl phosphate + NADH + H+ (R01061, EC 1.2.1.12). Catalysed by glyceraldehyde 3-phosphate dehydrogenase (phosphorylating): MARGE09_P1373.
4) D-Glyceraldehyde 3-phosphate <=> Glycerone phosphate (R01015, EC 5.3.1.1). Catalysed by triosephosphate isomerase (TIM): MARGE09_P0673, MARGE09_P1280, MARGE09_P2827.
5) D-Glyceraldehyde 3-phosphate + Glycerone phosphate <=> D-Fructose 1,6-bisphosphate. Reaction R01068.
6) D-Fructose 1,6-bisphosphate <=> D-Fructose 6-phosphate. D-Fructose 1,6-bisphosphate + H2O <=> D-Fructose 6-phosphate + Orthophosphate (R00762, EC 3.1.3.11). Catalysed by fructose-1,6-bisphosphatase I: MARGE09_P2828.
7) D-Fructose 6-phosphate + D-Glyceraldehyde 3-phosphate <=> D-Erythrose 4-phosphate + D-Xylulose 5-phosphate. Reaction R01067 (MARGE09_P1763), as in step 1 of module M00007.
8) D-Erythrose 4-phosphate + Glycerone phosphate <=> Sedoheptulose 1,7-bisphosphate. Reaction R01829.
9) From the product of step 7: D-Erythrose 4-phosphate + D-Fructose 6-phosphate <=> Sedoheptulose 7-phosphate + D-Glyceraldehyde 3-phosphate. Reaction R08575 (MARGE09_P3462), as in step 2 of module M00007.
10) From the product of step 8: Sedoheptulose 1,7-bisphosphate <=> Sedoheptulose 7-phosphate. Reaction R01845.
11) Sedoheptulose 7-phosphate + D-Glyceraldehyde 3-phosphate <=> D-Ribose 5-phosphate + D-Xylulose 5-phosphate. Reaction R01641 (MARGE09_P1763), as in step 3 of module M00007.
12) D-Ribose 5-phosphate <=> D-Ribulose 5-phosphate. Reaction R01056 (MARGE09_P1819), as in step 5 of module M00007.
13) From the product of step 11: D-Xylulose 5-phosphate <=> D-Ribulose 5-phosphate. Reaction R01529 (MARGE09_P2251), as in step 4 of module M00007.
14) D-Ribulose 5-phosphate <=> D-Ribulose 1,5-bisphosphate. Reaction R01523.

[Reductive citrate cycle (Arnon-Buchanan cycle) (module M00173, partly present)]
1) Acetyl-CoA <=> Pyruvate. Reaction R01196 or R10866.
2) Pyruvate <=> Phosphoenolpyruvate. Reaction R00199 or R00206.
3) Phosphoenolpyruvate <=> Oxaloacetate. Reaction R00345 (MARGE09_P1420), as in step 1 of module M00168.
4) Oxaloacetate <=> (S)-Malate. Reaction R00342 (MARGE09_P3174), as in step 2 of module M00168.
5) (S)-Malate <=> Fumarate. (S)-Malate <=> Fumarate + H2O (R01082, EC 4.2.1.2). Catalysed by fumarate hydratase, class I: MARGE09_P3289.
6) Fumarate <=> Succinate. Quinone + Succinate <=> Hydroquinone + Fumarate (R02164, EC 1.3.5.1). Catalysed by succinate dehydrogenase flavoprotein subunit: MARGE09_P2504; succinate dehydrogenase iron-sulfur subunit: MARGE09_P2503; succinate dehydrogenase cytochrome b subunit: MARGE09_P2506; succinate dehydrogenase membrane anchor subunit: MARGE09_P2505.
7) Succinate <=> Succinyl-CoA. ATP + Succinate + CoA <=> ADP + Orthophosphate + Succinyl-CoA (R00405, EC 6.2.1.5). Catalysed by succinyl-CoA synthetase alpha subunit: MARGE09_P2498; succinyl-CoA synthetase beta subunit: MARGE09_P2499.
8) Succinyl-CoA <=> 2-Oxoglutarate. Reaction R01197.
9) 2-Oxoglutarate <=> Isocitrate. Isocitrate + NADP+ <=> 2-Oxoglutarate + CO2 + NADPH + H+ (R00267, EC 1.1.1.42). Catalysed by isocitrate dehydrogenase: MARGE09_P1827.
10) Isocitrate <=> cis-Aconitate. Isocitrate <=> cis-Aconitate + H2O (R01900, EC 4.2.1.3). Catalysed by aconitate hydratase 2 / 2-methylisocitrate dehydratase: MARGE09_P2351.
11) cis-Aconitate <=> Citrate. Citrate <=> cis-Aconitate + H2O (R01325, EC 4.2.1.3). Catalysed by aconitate hydratase 2 / 2-methylisocitrate dehydratase: MARGE09_P2351.
12) Citrate <=> (3S)-Citryl-CoA. Reaction R01322.
13) (3S)-Citryl-CoA <=> Oxaloacetate + Acetyl-CoA. Reaction R00354.

[Formaldehyde assimilation, serine pathway (module M00346, partly present)]
1) Glycine <=> L-Serine. 5,10-Methylenetetrahydrofolate + Glycine + H2O <=> Tetrahydrofolate + L-Serine (R00945, EC 2.1.2.1). Catalysed by glycine hydroxymethyltransferase: MARGE09_P1302.
2) L-Serine <=> Hydroxypyruvate. Reaction R00588.
3) Hydroxypyruvate <=> D-Glycerate. D-Glycerate + NAD+ <=> Hydroxypyruvate + NADH + H+ (R01388, EC 1.1.1.29). Catalysed by glycerate dehydrogenase: MARGE09_P0014.
4) D-Glycerate <=> 2-Phospho-D-glycerate. D-Glycerate + ATP <=> 2-Phospho-D-glycerate + ADP (R08572, EC 2.7.1.165). Catalysed by glycerate 2-kinase: MARGE09_P2143.
5) 2-Phospho-D-glycerate <=> Phosphoenolpyruvate. 2-Phospho-D-glycerate <=> Phosphoenolpyruvate + H2O (R00658, EC 4.2.1.11). Catalysed by enolase 1/2/3: MARGE09_P3030.
6) Phosphoenolpyruvate <=> Oxaloacetate. Reaction R00345 (MARGE09_P1420), as in step 1 of module M00168.
7) Oxaloacetate <=> (S)-Malate. Reaction R00342 (MARGE09_P3174), as in step 2 of module M00168.
8) (S)-Malate <=> L-Malyl-CoA. Reaction R01256.
9) L-Malyl-CoA <=> Glyoxylate. Reaction R00473.
10) Glyoxylate <=> Glycine. Reaction R00588.

[Semi-phosphorylative Entner-Doudoroff pathway, gluconate => glycerate-3P (module M00308, partly present)]
1) D-Gluconic acid <=> 2-Dehydro-3-deoxy-D-gluconate. Reaction R01538.
2) 2-Dehydro-3-deoxy-D-gluconate <=> 2-Dehydro-3-deoxy-6-phospho-D-gluconate. ATP + 2-Dehydro-3-deoxy-D-gluconate <=> ADP + 2-Dehydro-3-deoxy-6-phospho-D-gluconate (R01541, EC 2.7.1.45). Catalysed by 2-dehydro-3-deoxygluconokinase: MARGE09_P1771, MARGE09_P2955.
3) 2-Dehydro-3-deoxy-6-phospho-D-gluconate <=> D-Glyceraldehyde 3-phosphate + Pyruvate (R05605, EC 4.1.2.14). Catalysed by 2-dehydro-3-deoxyphosphogluconate aldolase / (4S)-4-hydroxy-2-oxoglutarate aldolase: MARGE09_P1376.
4) D-Glyceraldehyde 3-phosphate <=> 3-Phospho-D-glyceroyl phosphate. Reaction R01061 (MARGE09_P1373), as in step 3 of module M00165.
5) 3-Phospho-D-glyceroyl phosphate <=> 3-Phospho-D-glycerate. Reaction R01512 (MARGE09_P1764), as in step 2 of module M00165.

[Assimilatory sulfate reduction, sulfate => H2S (module M00176, partly present)]
1) Sulfate <=> Adenylyl sulfate. ATP + Sulfate <=> Diphosphate + Adenylyl sulfate (R00529, EC 2.7.7.4). Catalysed by sulfate adenylyltransferase subunit 1: MARGE09_P2793; sulfate adenylyltransferase subunit 2: MARGE09_P2792.
2) Adenylyl sulfate <=> 3'-Phosphoadenylyl sulfate. Reaction R00509.
3) 3'-Phosphoadenylyl sulfate <=> Sulfite. Thioredoxin + 3'-Phosphoadenylyl sulfate <=> Thioredoxin disulfide + Sulfite + Adenosine 3',5'-bisphosphate (R02021, EC 1.8.4.8). Catalysed by phosphoadenosine phosphosulfate reductase: MARGE09_P3158.
4) Sulfite <=> Hydrogen sulfide. Hydrogen sulfide + 3 NADP+ + 3 H2O <=> Sulfite + 3 NADPH + 3 H+ (R00858, EC 1.8.1.2). Catalysed by sulfite reductase (NADPH) flavoprotein alpha-component: MARGE09_P2146; sulfite reductase (NADPH) hemoprotein beta-component: MARGE09_P0069, MARGE09_P3449.

[Further reactions]
Acetyl-CoA <=> Malonyl-CoA. ATP + Acetyl-CoA + HCO3- <=> ADP + Orthophosphate + Malonyl-CoA (R00742, EC 6.4.1.2). Catalysed by acetyl-CoA carboxylase, biotin carboxylase subunit: MARGE09_P0501; acetyl-CoA carboxylase carboxyl transferase subunit alpha: MARGE09_P0960; acetyl-CoA carboxylase carboxyl transferase subunit beta: MARGE09_P1977; acetyl-CoA carboxylase biotin carboxyl carrier protein: MARGE09_P0502.
3-Hydroxypropionyl-CoA <=> Propenoyl-CoA. 3-Hydroxypropionyl-CoA <=> Propenoyl-CoA + H2O (R03045, EC 4.2.1.17). Catalysed by 3-hydroxyacyl-CoA dehydrogenase / enoyl-CoA hydratase / 3-hydroxybutyryl-CoA epimerase / enoyl-CoA isomerase: MARGE09_P2275.
Crotonoyl-CoA <=> (S)-3-Hydroxybutanoyl-CoA. (S)-3-Hydroxybutanoyl-CoA <=> Crotonoyl-CoA + H2O (R03026, EC 4.2.1.17). Catalysed by 3-hydroxyacyl-CoA dehydrogenase / enoyl-CoA hydratase / 3-hydroxybutyryl-CoA epimerase / enoyl-CoA isomerase: MARGE09_P2275.
(S)-3-Hydroxybutanoyl-CoA <=> Acetoacetyl-CoA. (S)-3-Hydroxybutanoyl-CoA + NAD+ <=> Acetoacetyl-CoA + NADH + H+ (R01975, EC 1.1.1.35). Catalysed by 3-hydroxyacyl-CoA dehydrogenase / enoyl-CoA hydratase / 3-hydroxybutyryl-CoA epimerase / enoyl-CoA isomerase: MARGE09_P2275.
Acetoacetyl-CoA <=> Acetyl-CoA. 2 Acetyl-CoA <=> CoA + Acetoacetyl-CoA (R00238, EC 2.3.1.16, 2.3.1.9). Catalysed by acetyl-CoA C-acetyltransferase: MARGE09_P0661, MARGE09_P0961; acetyl-CoA acyltransferase: MARGE09_P2276.
4-Hydroxy-2-oxopentanoate <=> Pyruvate + Acetaldehyde. Acetaldehyde + Pyruvate <=> 4-Hydroxy-2-oxopentanoate (R00750, EC 4.1.3.39). Catalysed by 4-hydroxy 2-oxovalerate aldolase: MARGE09_P3482.
Oxaloacetate + Acetyl-CoA <=> Citrate. Citrate + CoA <=> Acetyl-CoA + H2O + Oxaloacetate (R00351, EC 2.3.3.1). Catalysed by citrate synthase: MARGE09_P2507.
Isocitrate <=> Oxalosuccinate. Isocitrate + NADP+ <=> Oxalosuccinate + NADPH + H+ (R01899, EC 1.1.1.42). Catalysed by isocitrate dehydrogenase: MARGE09_P1827.
Oxalosuccinate <=> 2-Oxoglutarate. Oxalosuccinate <=> 2-Oxoglutarate + CO2 (R00268, EC 1.1.1.42). Catalysed by isocitrate dehydrogenase: MARGE09_P1827.
2-Oxoglutarate <=> L-Glutamate. L-Glutamate + NADP+ + H2O <=> 2-Oxoglutarate + Ammonia + NADPH + H+ (R00248, EC 1.4.1.13). Catalysed by glutamate synthase (NADPH) large chain: MARGE09_P0274; glutamate synthase (NADPH) small chain: MARGE09_P0275.
5-Oxopentanoate <=> Glutarate. 5-Oxopentanoate + NAD+ + H2O <=> Glutarate + NADH + H+ (R02401, EC 1.2.1.20). Catalysed by succinate-semialdehyde dehydrogenase / glutarate-semialdehyde dehydrogenase: MARGE09_P0124, MARGE09_P1204.
5-Carboxy-2-pentenoyl-CoA <=> (3S)-3-Hydroxyadipyl-CoA. 5-Carboxy-2-pentenoyl-CoA + H2O <=> (3S)-3-Hydroxyadipyl-CoA (R06942, EC 4.2.1.17). Catalysed by 3-hydroxyacyl-CoA dehydrogenase / enoyl-CoA hydratase / 3-hydroxybutyryl-CoA epimerase / enoyl-CoA isomerase: MARGE09_P2275.
(3S)-3-Hydroxyadipyl-CoA <=> 3-Oxoadipyl-CoA. (3S)-3-Hydroxyadipyl-CoA + NAD+ <=> 3-Oxoadipyl-CoA + NADH + H+ (R06941, EC 1.1.1.35). Catalysed by 3-hydroxyacyl-CoA dehydrogenase / enoyl-CoA hydratase / 3-hydroxybutyryl-CoA epimerase / enoyl-CoA isomerase: MARGE09_P2275.
3-Oxoadipyl-CoA <=> Succinyl-CoA. Succinyl-CoA + Acetyl-CoA <=> CoA + 3-Oxoadipyl-CoA (R00829, EC 2.3.1.16). Catalysed by acetyl-CoA acyltransferase: MARGE09_P2276.
Acetate <=> Acetyl phosphate. ATP + Acetate <=> ADP + Acetyl phosphate (R00315, EC 2.7.2.1). Catalysed by acetate kinase: MARGE09_P3564.
Acetate <=> Acetyl-CoA. ATP + Acetate + CoA <=> AMP + Diphosphate + Acetyl-CoA (R00235, EC 6.2.1.1). Catalysed by acetyl-CoA synthetase: MARGE09_P2799.
10-Formyltetrahydrofolate <=> 5,10-Methenyltetrahydrofolate. 5,10-Methenyltetrahydrofolate + H2O <=> 10-Formyltetrahydrofolate + H+ (R01655, EC 3.5.4.9). Catalysed by methylenetetrahydrofolate dehydrogenase (NADP+) / methenyltetrahydrofolate cyclohydrolase: MARGE09_P0537.
5,10-Methenyltetrahydrofolate <=> 5,10-Methylenetetrahydrofolate. 5,10-Methylenetetrahydrofolate + NADP+ <=> 5,10-Methenyltetrahydrofolate + NADPH (R01220, EC 1.5.1.5). Catalysed by methylenetetrahydrofolate dehydrogenase (NADP+) / methenyltetrahydrofolate cyclohydrolase: MARGE09_P0537.
5,10-Methylenetetrahydrofolate <=> 5-Methyltetrahydrofolate. 5-Methyltetrahydrofolate + NAD+ <=> 5,10-Methylenetetrahydrofolate + NADH + H+ (R07168, EC 1.5.1.54). Catalysed by methylenetetrahydrofolate reductase (NADH): MARGE09_P1307.
(2R)-3-Sulfolactate <=> 3-Sulfopyruvate. (2R)-3-Sulfolactate + NAD+ <=> 3-Sulfopyruvate + NADH + H+ (R07136, EC 1.1.1.37). Catalysed by malate dehydrogenase: MARGE09_P3174.
D-Galacturonate <=> D-Tagaturonate (R01983, EC 5.3.1.12). Catalysed by glucuronate isomerase: MARGE09_P1774, MARGE09_P2956.
6-Phospho-D-gluconate <=> 2-Dehydro-3-deoxy-6-phospho-D-gluconate. 6-Phospho-D-gluconate <=> 2-Dehydro-3-deoxy-6-phospho-D-gluconate + H2O (R02036, EC 4.2.1.12). Catalysed by phosphogluconate dehydratase: MARGE09_P1375.
(S)-Malate <=> Pyruvate + CO2. (S)-Malate + NADP+ <=> Pyruvate + CO2 + NADPH + H+ (R00216, EC 1.1.1.40). Catalysed by malate dehydrogenase (oxaloacetate-decarboxylating)(NADP+): MARGE09_P3519.
3-(Methylthio)propanoyl-CoA <=> 3-(Methylthio)acryloyl-CoA. 3-(Methylthio)propanoyl-CoA + Acceptor <=> 3-(Methylthio)acryloyl-CoA + Reduced acceptor (R11130, EC 1.3.99.41). Catalysed by 3-(methylsulfanyl)propanoyl-CoA dehydrogenase: MARGE09_P2233, MARGE09_P3183.
(Z)-But-2-ene-1,2,3-tricarboxylate <=> (2S,3R)-3-Hydroxybutane-1,2,3-tricarboxylate. (2S,3R)-3-Hydroxybutane-1,2,3-tricarboxylate <=> (Z)-But-2-ene-1,2,3-tricarboxylate + H2O (R04425, EC 4.2.1.99). Catalysed by aconitate hydratase 2 / 2-methylisocitrate dehydratase: MARGE09_P2351.
Glycolate <=> Glyoxylate. Glycolate + NAD+ <=> Glyoxylate + NADH + H+ (R00717, EC 1.1.1.29). Catalysed by glycerate dehydrogenase: MARGE09_P0014.
Pyruvate <=> Phosphoenolpyruvate. ATP + Pyruvate <=> ADP + Phosphoenolpyruvate (R00200, EC 2.7.1.40). Catalysed by pyruvate kinase: MARGE09_P0076, MARGE09_P3404.
Pyruvate <=> Acetyl-CoA. Pyruvate + CoA + NAD+ <=> Acetyl-CoA + CO2 + NADH + H+ (R00209, EC 1.2.1.104). Catalysed by pyruvate dehydrogenase E1 component: MARGE09_P2058; dihydrolipoyl dehydrogenase: MARGE09_P2500; pyruvate dehydrogenase E2 component (dihydrolipoyllysine-residue acetyltransferase): MARGE09_P2059.
Succinate semialdehyde <=> Succinate. Succinate semialdehyde + NAD+ + H2O <=> Succinate + NADH + H+ (R00713, EC 1.2.1.16). Catalysed by succinate-semialdehyde dehydrogenase / glutarate-semialdehyde dehydrogenase: MARGE09_P0124, MARGE09_P1204.
Succinate semialdehyde <=> Succinate. Succinate semialdehyde + NADP+ + H2O <=> Succinate + NADPH + H+ (R00714, EC 1.2.1.16, 1.2.1.79). Catalysed by succinate-semialdehyde dehydrogenase / glutarate-semialdehyde dehydrogenase: MARGE09_P0124, MARGE09_P1204.
L-Glutamate <=> L-Glutamine. 2 L-Glutamate + NADP+ <=> L-Glutamine + 2-Oxoglutarate + NADPH + H+ (R00114, EC 1.4.1.13). Catalysed by glutamate synthase (NADPH) large chain: MARGE09_P0274; glutamate synthase (NADPH) small chain: MARGE09_P0275.
L-Glutamate <=> 2-Oxoglutarate. L-Glutamate + NAD+ + H2O <=> 2-Oxoglutarate + Ammonia + NADH + H+ (R00243, EC 1.4.1.2). Catalysed by glutamate dehydrogenase: MARGE09_P2776.
2-Oxoglutarate <=> Succinyl-CoA. 2-Oxoglutarate + CoA + NAD+ <=> Succinyl-CoA + CO2 + NADH + H+ (R08549, EC 1.2.1.105). Catalysed by 2-oxoglutarate dehydrogenase E1 component: MARGE09_P2502; dihydrolipoyl dehydrogenase: MARGE09_P2500; 2-oxoglutarate dehydrogenase E2 component (dihydrolipoamide succinyltransferase): MARGE09_P2501.
L-Glutamate <=> L-Glutamyl-tRNA(Glu). tRNA(Glu) + L-Glutamate + ATP <=> L-Glutamyl-tRNA(Glu) + Diphosphate + AMP (R05578, EC 6.1.1.17). Catalysed by glutamyl-tRNA synthetase: MARGE09_P2989.
